One subsystem of output_orthofinder_from_UTI89 (PaulineGHG/aucomana), a genome-scale metabolic model of an organism or community that the file does not name: 3 reactions and 5 genes.

reaction | equation | compartment | EC | gene rule | PMID
1-acyl-sn-glycerol-3-phosphate acyltransferase | an acyl-[acyl-carrier protein] + a 1-acyl-sn-glycerol 3-phosphate → a 1,2-diacyl-sn-glycerol 3-phosphate + a soluble [acyl-carrier protein] | cytosol | - | (ECIAI1_3166) or (ECIAI1_4061) | -
phosphatidate cytidylyltransferase | H+ + CTP + a 1,2-diacyl-sn-glycerol 3-phosphate → a CDP-diacylglycerol + diphosphate | cytosol | - | (ECIAI1_1404) or (ECIAI1_0174) | -
glycerol-3-phosphate dehydrogenase (NAD+) | glycerone phosphate + NAD(P)H + H+ → sn-glycerol 3-phosphate + NAD(P)+ | cytosol | - | ECIAI1_3781 | -

Genes: ECIAI1_3166, ECIAI1_4061, ECIAI1_1404, ECIAI1_0174, ECIAI1_3781

Subsystem: CDP-diacylglycerol biosynthesis III